315405.105 (emmamglass/ProbioticsAndWomensHealth): Sphingolipid metabolism
Organism: Streptococcus gallolyticus
4 reactions and 8 genes.
The model file names no subsystems; reactions are grouped by the subsystem or pathway that their identifiers have in BiGG, VMH, KEGG or MetaCyc, so a group may be only a fragment of its pathway.
Gene identifiers with a prefix, such as sga:GALLO_0167, appear to be sequence matches in KEGG and can belong to other species.

reaction | equation | compartment | EC | gene rule | PMID
rxn33707_c: Digalactosylceramide galactohydrolase | Digalactosylceramide + H2O ⇌ beta D-Galactose + Cerebroside | cytosol | 3.2.1.22 | sga:GALLO_0167 or sgg:SGGBAA2069_c05330 or sga:GALLO_0191 | -
rxn06798_c: Sulfatide sulfohydrolase | Sulfatide + H2O ⇌ Sulfate + H+ + Cerebroside | cytosol | 3.1.6.1, 3.1.6.8 | vir:X953_15095 | -
rxn15402_c: R06099 | LacCer + H2O ⇌ Glucocerebroside + alpha-D-Galactose | cytosol | 3.2.1.23 | fpal:HYN49_04050 or bbf:BBB_0459 | -
rxn15216_c: N-Acylsphingosine amidohydrolase | Ceramide + H2O ⇌ Sphingoid + Fatty acid | cytosol | 3.5.1.23 | thf:MA03_04270 or bgj:AWC36_11020 | -